One subsystem of 137730.8 (emmamglass/ProbioticsAndWomensHealth), a genome-scale metabolic model of Falseniella ignava: 3 reactions and 3 genes.
The model file names no subsystems; reactions are grouped by the subsystem or pathway that their identifiers have in BiGG, VMH, KEGG or MetaCyc, so a group may be only a fragment of its pathway.
Identifiers like dho:Dia5BBH33_02840 are KEGG genes, often of other species, which seem to stand in for this genome's matching genes.

1. Aldehyde:NAD+ oxidoreductase, EC 1.2.1.3, 1.2.1.5
   RCHO + H2O + NAD ⇌ Fatty acid + NADH + 2 H+  (cytosol)
   Genes: dho:Dia5BBH33_02840

2. Probable Enoyl-Coa Hydratase/Isomerase, EC 4.2.1.-, 4.2.1.17, 4.2.1.55
   Crotonyl-CoA + H2O ⇌ (S)-3-Hydroxybutyryl-CoA  (cytosol)
   Genes: dex:HWD60_13890

3. Acetyl-Coa C-Acyltransferase, Putative / 3-Ketoacyl-Coa Thiolase, Putative, EC 2.3.1.9
   2 Acetyl-CoA ⇌ CoA + Acetoacetyl-CoA  (cytosol)
   Genes: egv:EGCR1_13025

Genes: dho:Dia5BBH33_02840, dex:HWD60_13890, egv:EGCR1_13025

Subsystem: Fatty Acid Degradation